A KEGG organism pathway
Organism: Chlamydia trachomatis RC-L2(s)/3 (Prokaryotes > Bacteria > Chlamydiota > Chlamydia)
Genes are placed on KEGG's reference pathway by orthology. The organism may not use every step.

Reaction sequence 1
1) L-Glutamate <=> L-Glutamyl-tRNA(Glu). tRNA(Glu) + L-Glutamate + ATP <=> L-Glutamyl-tRNA(Glu) + Diphosphate + AMP (R05578, EC 6.1.1.17). Catalysed by glutamyl-tRNA synthetase: gltX (CTRC3_02360).
2) L-Glutamyl-tRNA(Glu) <=> (S)-4-Amino-5-oxopentanoate. L-Glutamyl-tRNA(Glu) + NADPH + H+ <=> (S)-4-Amino-5-oxopentanoate + tRNA(Glu) + NADP+ (R04109, EC 1.2.1.70). Catalysed by glutamyl-tRNA reductase: hemA (CTRC3_03535).
3) (S)-4-Amino-5-oxopentanoate <=> 5-Aminolevulinate. 5-Aminolevulinate <=> (S)-4-Amino-5-oxopentanoate (R02272, EC 5.4.3.8). Catalysed by glutamate-1-semialdehyde 2,1-aminomutase: CTRC3_01100.
4) 5-Aminolevulinate <=> Porphobilinogen. 2 5-Aminolevulinate <=> Porphobilinogen + 2 H2O (R00036, EC 4.2.1.24). Catalysed by porphobilinogen synthase: CTRC3_03370.
5) Porphobilinogen <=> Hydroxymethylbilane. 4 Porphobilinogen + H2O <=> Hydroxymethylbilane + 4 Ammonia (R00084, EC 2.5.1.61). Catalysed by hydroxymethylbilane synthase: CTRC3_01555.
6) Hydroxymethylbilane <=> Uroporphyrinogen III. Hydroxymethylbilane <=> Uroporphyrinogen III + H2O (R03165, EC 4.2.1.75). Catalysed by uroporphyrinogen-III synthase: hemD (CTRC3_02295).
7) Uroporphyrinogen III <=> Coproporphyrinogen III. Uroporphyrinogen III <=> Coproporphyrinogen III + 4 CO2 (R03197, EC 4.1.1.37). Catalysed by uroporphyrinogen decarboxylase: hemE (CTRC3_03995).
8) Coproporphyrinogen III <=> Protoporphyrinogen IX. Coproporphyrinogen III + 2 S-Adenosyl-L-methionine <=> Protoporphyrinogen IX + 2 CO2 + 2 L-Methionine + 2 5'-Deoxyadenosine (R06895, EC 1.3.98.3). Catalysed by oxygen-independent coproporphyrinogen III oxidase: CTRC3_03990.
9) Protoporphyrinogen IX <=> Protoporphyrin. Protoporphyrinogen IX + 3 Oxygen <=> Protoporphyrin + 3 Hydrogen peroxide (R03222, EC 1.3.3.4). Catalysed by protoporphyrinogen/coproporphyrinogen III oxidase: CTRC3_03985.
10) Protoporphyrin <=> Heme. Protoporphyrin + Fe2+ <=> Heme + 2 H+ (R00310, EC 4.98.1.1). Catalysed by protoporphyrin/coproporphyrin ferrochelatase: hemH (CTRC3_02590).

Reaction sequence 2
1) Phosphoenolpyruvate + D-Erythrose 4-phosphate <=> 2-Dehydro-3-deoxy-D-arabino-heptonate 7-phosphate. Phosphoenolpyruvate + D-Erythrose 4-phosphate + H2O <=> 2-Dehydro-3-deoxy-D-arabino-heptonate 7-phosphate + Orthophosphate (R01826, EC 2.5.1.54). Catalysed by 3-deoxy-7-phosphoheptulonate synthase: CTRC3_02020.
2) 2-Dehydro-3-deoxy-D-arabino-heptonate 7-phosphate <=> 3-Dehydroquinate. 2-Dehydro-3-deoxy-D-arabino-heptonate 7-phosphate <=> 3-Dehydroquinate + Orthophosphate (R03083, EC 4.2.3.4). Catalysed by 3-dehydroquinate synthase: aroB (CTRC3_01955).
3) 3-Dehydroquinate <=> 3-Dehydroshikimate. 3-Dehydroquinate <=> 3-Dehydroshikimate + H2O (R03084, EC 4.2.1.10). Catalysed by 3-dehydroquinate dehydratase / shikimate dehydrogenase: aroDE (CTRC3_01960).
4) 3-Dehydroshikimate <=> Shikimate. Shikimate + NADP+ <=> 3-Dehydroshikimate + NADPH + H+ (R02413, EC 1.1.1.25). Catalysed by 3-dehydroquinate dehydratase / shikimate dehydrogenase: aroDE.
5) Shikimate <=> Shikimate 3-phosphate. ATP + Shikimate <=> ADP + Shikimate 3-phosphate (R02412, EC 2.7.1.71). Catalysed by shikimate kinase: CTRC3_01945.
6) Shikimate 3-phosphate <=> 5-O-(1-Carboxyvinyl)-3-phosphoshikimate. Phosphoenolpyruvate + Shikimate 3-phosphate <=> Orthophosphate + 5-O-(1-Carboxyvinyl)-3-phosphoshikimate (R03460, EC 2.5.1.19). Catalysed by 3-phosphoshikimate 1-carboxyvinyltransferase: CTRC3_01940.
7) 5-O-(1-Carboxyvinyl)-3-phosphoshikimate <=> Chorismate. 5-O-(1-Carboxyvinyl)-3-phosphoshikimate <=> Chorismate + Orthophosphate (R01714, EC 4.2.3.5). Catalysed by chorismate synthase: CTRC3_01950.

Reaction sequence 3 (genes listed for only part of it)
1) GTP <=> 2,5-Diamino-6-(5-phospho-D-ribosylamino)pyrimidin-4(3H)-one. GTP + 4 H2O <=> Formate + 2,5-Diamino-6-(5-phospho-D-ribosylamino)pyrimidin-4(3H)-one + 2 Orthophosphate (R00425, EC 3.5.4.25). Catalysed by 3,4-dihydroxy 2-butanone 4-phosphate synthase / GTP cyclohydrolase II: CTRC3_03905.
2) 2,5-Diamino-6-(5-phospho-D-ribosylamino)pyrimidin-4(3H)-one <=> 5-Amino-6-(5'-phosphoribosylamino)uracil. 2,5-Diamino-6-(5-phospho-D-ribosylamino)pyrimidin-4(3H)-one + H2O <=> 5-Amino-6-(5'-phosphoribosylamino)uracil + Ammonia (R03459, EC 3.5.4.26). Catalysed by diaminohydroxyphosphoribosylaminopyrimidine deaminase / 5-amino-6-(5-phosphoribosylamino)uracil reductase: CTRC3_03900.
3) 5-Amino-6-(5'-phosphoribosylamino)uracil <=> 5-Amino-6-(5'-phospho-D-ribitylamino)uracil. 5-Amino-6-(5'-phospho-D-ribitylamino)uracil + NADP+ <=> 5-Amino-6-(5'-phosphoribosylamino)uracil + NADPH + H+ (R03458, EC 1.1.1.193). Catalysed by diaminohydroxyphosphoribosylaminopyrimidine deaminase / 5-amino-6-(5-phosphoribosylamino)uracil reductase: CTRC3_03900.
4) 5-Amino-6-(5'-phospho-D-ribitylamino)uracil <=> 5-Amino-6-(1-D-ribitylamino)uracil. Reaction R07280. No gene is listed for this step.
5) New starting compound: D-Ribulose 5-phosphate <=> L-3,4-Dihydroxybutan-2-one 4-phosphate. D-Ribulose 5-phosphate <=> L-3,4-Dihydroxybutan-2-one 4-phosphate + Formate (R07281, EC 4.1.99.12). Catalysed by 3,4-dihydroxy 2-butanone 4-phosphate synthase / GTP cyclohydrolase II: CTRC3_03905.
6) 5-Amino-6-(1-D-ribitylamino)uracil + L-3,4-Dihydroxybutan-2-one 4-phosphate <=> 6,7-Dimethyl-8-(D-ribityl)lumazine. 5-Amino-6-(1-D-ribitylamino)uracil + L-3,4-Dihydroxybutan-2-one 4-phosphate <=> 6,7-Dimethyl-8-(D-ribityl)lumazine + 2 H2O + Orthophosphate (R04457, EC 2.5.1.78). Catalysed by 6,7-dimethyl-8-ribityllumazine synthase: ribH (CTRC3_03910).
7) 6,7-Dimethyl-8-(D-ribityl)lumazine <=> Riboflavin. 2 6,7-Dimethyl-8-(D-ribityl)lumazine <=> Riboflavin + 5-Amino-6-(1-D-ribitylamino)uracil (R00066, EC 2.5.1.9). Catalysed by riboflavin synthase: CTRC3_02140.
8) Riboflavin <=> FMN. ATP + Riboflavin <=> ADP + FMN (R00549, EC 2.7.1.26). Catalysed by riboflavin kinase / FMN adenylyltransferase: CTRC3_00485.
9) FMN <=> FAD. ATP + FMN <=> Diphosphate + FAD (R00161, EC 2.7.7.2). Catalysed by riboflavin kinase / FMN adenylyltransferase: CTRC3_00485.

Reaction sequence 4 (genes listed for only part of it)
1) D-Glyceraldehyde 3-phosphate + Pyruvate <=> 1-Deoxy-D-xylulose 5-phosphate. Pyruvate + D-Glyceraldehyde 3-phosphate <=> 1-Deoxy-D-xylulose 5-phosphate + CO2 (R05636, EC 2.2.1.7). Catalysed by 1-deoxy-D-xylulose-5-phosphate synthase: CTRC3_01740.
2) 1-Deoxy-D-xylulose 5-phosphate <=> 2-C-Methyl-D-erythritol 4-phosphate. 2-C-Methyl-D-erythritol 4-phosphate + NADP+ <=> 1-Deoxy-D-xylulose 5-phosphate + NADPH + H+ (R05688, EC 1.1.1.267). Catalysed by 1-deoxy-D-xylulose-5-phosphate reductoisomerase: CTRC3_00380.
3) 2-C-Methyl-D-erythritol 4-phosphate <=> 4-(Cytidine 5'-diphospho)-2-C-methyl-D-erythritol. 2-C-Methyl-D-erythritol 4-phosphate + CTP <=> 4-(Cytidine 5'-diphospho)-2-C-methyl-D-erythritol + Diphosphate (R05633, EC 2.7.7.60). Catalysed by 2-C-methyl-D-erythritol 4-phosphate cytidylyltransferase: ispD (CTRC3_02455).
4) 4-(Cytidine 5'-diphospho)-2-C-methyl-D-erythritol <=> 2-Phospho-4-(cytidine 5'-diphospho)-2-C-methyl-D-erythritol. 4-(Cytidine 5'-diphospho)-2-C-methyl-D-erythritol + ATP <=> 2-Phospho-4-(cytidine 5'-diphospho)-2-C-methyl-D-erythritol + ADP (R05634, EC 2.7.1.148). Catalysed by 4-diphosphocytidyl-2-C-methyl-D-erythritol kinase: CTRC3_04305.
5) 2-Phospho-4-(cytidine 5'-diphospho)-2-C-methyl-D-erythritol <=> 2-C-Methyl-D-erythritol 2,4-cyclodiphosphate. 2-Phospho-4-(cytidine 5'-diphospho)-2-C-methyl-D-erythritol <=> 2-C-Methyl-D-erythritol 2,4-cyclodiphosphate + CMP (R05637, EC 4.6.1.12). Catalysed by 2-C-methyl-D-erythritol 2,4-cyclodiphosphate synthase: ispF (CTRC3_02300).
6) 2-C-Methyl-D-erythritol 2,4-cyclodiphosphate <=> 1-Hydroxy-2-methyl-2-butenyl 4-diphosphate. 2-C-Methyl-D-erythritol 2,4-cyclodiphosphate + 2 Reduced ferredoxin <=> 1-Hydroxy-2-methyl-2-butenyl 4-diphosphate + H2O + 2 Oxidized ferredoxin (R08689, EC 1.17.7.1). Catalysed by (E)-4-hydroxy-3-methylbut-2-enyl-diphosphate synthase: CTRC3_00305. Alternatively: 1-Hydroxy-2-methyl-2-butenyl 4-diphosphate + H2O + Oxidized flavodoxin <=> 2-C-Methyl-D-erythritol 2,4-cyclodiphosphate + Reduced flavodoxin (R10859, EC 1.17.7.3). Catalysed by (E)-4-hydroxy-3-methylbut-2-enyl-diphosphate synthase: CTRC3_00305.
7) 1-Hydroxy-2-methyl-2-butenyl 4-diphosphate <=> Isopentenyl diphosphate. 1-Hydroxy-2-methyl-2-butenyl 4-diphosphate + 2 Reduced ferredoxin + 2 H+ <=> Isopentenyl diphosphate + 2 Oxidized ferredoxin + H2O (R05884, EC 1.17.7.4). Catalysed by 4-hydroxy-3-methylbut-2-en-1-yl diphosphate reductase: ispH (CTRC3_04630).
8) Isopentenyl diphosphate <=> Dimethylallyl diphosphate. Reaction R01123. No gene is listed for this step.

Reaction sequence 5 (genes listed for only part of it)
1) L-Aspartate <=> 4-Phospho-L-aspartate. ATP + L-Aspartate <=> ADP + 4-Phospho-L-aspartate (R00480, EC 2.7.2.4). Catalysed by aspartate kinase: CTRC3_01920.
2) 4-Phospho-L-aspartate <=> L-Aspartate 4-semialdehyde. L-Aspartate 4-semialdehyde + Orthophosphate + NADP+ <=> 4-Phospho-L-aspartate + NADPH + H+ (R02291, EC 1.2.1.11). Catalysed by aspartate-semialdehyde dehydrogenase: CTRC3_01925.
3) L-Aspartate 4-semialdehyde <=> (2S,4S)-4-Hydroxy-2,3,4,5-tetrahydrodipicolinate. L-Aspartate 4-semialdehyde + Pyruvate <=> (2S,4S)-4-Hydroxy-2,3,4,5-tetrahydrodipicolinate + H2O (R10147, EC 4.3.3.7). Catalysed by 4-hydroxy-tetrahydrodipicolinate synthase: CTRC3_01915.
4) (2S,4S)-4-Hydroxy-2,3,4,5-tetrahydrodipicolinate <=> 2,3,4,5-Tetrahydrodipicolinate. 2,3,4,5-Tetrahydrodipicolinate + NAD+ + H2O <=> (2S,4S)-4-Hydroxy-2,3,4,5-tetrahydrodipicolinate + NADH + H+ (R04198, EC 1.17.1.8). Catalysed by 4-hydroxy-tetrahydrodipicolinate reductase: CTRC3_01930. Alternatively: 2,3,4,5-Tetrahydrodipicolinate + NADP+ + H2O <=> (2S,4S)-4-Hydroxy-2,3,4,5-tetrahydrodipicolinate + NADPH + H+ (R04199, EC 1.17.1.8). Catalysed by 4-hydroxy-tetrahydrodipicolinate reductase: CTRC3_01930.
5) 2,3,4,5-Tetrahydrodipicolinate <=> LL-2,6-Diaminoheptanedioate. LL-2,6-Diaminoheptanedioate + 2-Oxoglutarate <=> 2,3,4,5-Tetrahydrodipicolinate + L-Glutamate + H2O (R07613, EC 2.6.1.83). Catalysed by LL-diaminopimelate aminotransferase: CTRC3_02060.
6) LL-2,6-Diaminoheptanedioate <=> meso-2,6-Diaminoheptanedioate (R02735, EC 5.1.1.7). Catalysed by diaminopimelate epimerase: dapF (CTRC3_02275).
7) meso-2,6-Diaminoheptanedioate <=> L-Lysine. Reaction R00451. No gene is listed for this step.

Reaction sequence 6 (genes listed for only part of it)
1) D-Glucose 1-phosphate <=> ADP-glucose. ATP + D-Glucose 1-phosphate <=> Diphosphate + ADP-glucose (R00948, EC 2.7.7.27). Catalysed by glucose-1-phosphate adenylyltransferase: CTRC3_02610.
2) ADP-glucose <=> Amylose. ADP-glucose + Amylose <=> ADP + Amylose (R02421, EC 2.4.1.21). Catalysed by starch synthase: glgA (CTRC3_04275).
3) Amylose <=> Starch (R02110, EC 2.4.1.18). Catalysed by 1,4-alpha-glucan branching enzyme: CTRC3_04680.
4) Starch <=> Maltodextrin. Starch + n H2O <=> (n+1) Maltodextrin (R11261, EC 3.2.1.68). Catalysed by isoamylase: CTRC3_00220.
5) Maltodextrin <=> 1-alpha-D-[(1->4)-alpha-D-Glucosyl](n-1)-alpha-D-glucopyranoside. Reaction R01824. No gene is listed for this step.
6) 1-alpha-D-[(1->4)-alpha-D-Glucosyl](n-1)-alpha-D-glucopyranoside <=> alpha,alpha-Trehalose. Reaction R11256. No gene is listed for this step.

Reaction sequence 7
1) Dimethylallyl diphosphate + Isopentenyl diphosphate <=> Geranyl diphosphate. Dimethylallyl diphosphate + Isopentenyl diphosphate <=> Diphosphate + Geranyl diphosphate (R01658, EC 2.5.1.1). Catalysed by geranylgeranyl diphosphate synthase, type II: CTRC3_03345.
2) Geranyl diphosphate + Isopentenyl diphosphate <=> trans,trans-Farnesyl diphosphate. Geranyl diphosphate + Isopentenyl diphosphate <=> Diphosphate + trans,trans-Farnesyl diphosphate (R02003, EC 2.5.1.10). Catalysed by geranylgeranyl diphosphate synthase, type II: CTRC3_03345.
3) trans,trans-Farnesyl diphosphate + Isopentenyl diphosphate <=> Geranylgeranyl diphosphate. trans,trans-Farnesyl diphosphate + Isopentenyl diphosphate <=> Diphosphate + Geranylgeranyl diphosphate (R02061, EC 2.5.1.29). Catalysed by geranylgeranyl diphosphate synthase, type II: CTRC3_03345.

Further reactions
* trans-Anhydromevalonate 5-phosphate <=> Isopentenyl phosphate. trans-Anhydromevalonate 5-phosphate <=> Isopentenyl phosphate + CO2 (R12895, EC 4.1.1.126). Catalysed by flavin prenyltransferase: CTRC3_01150.
* Glycine <=> L-Serine. 5,10-Methylenetetrahydrofolate + Glycine + H2O <=> Tetrahydrofolate + L-Serine (R00945, EC 2.1.2.1). Catalysed by glycine hydroxymethyltransferase: CTRC3_02285.
* Glycine <=> Ammonia. Glycine + Tetrahydrofolate + NAD+ <=> 5,10-Methylenetetrahydrofolate + Ammonia + CO2 + NADH + H+ (R01221, EC 1.4.1.27). Catalysed by dihydrolipoyl dehydrogenase: CTRC3_02960; glycine cleavage system H protein: CTRC3_01470.
* Demethylmenaquinol <=> Menaquinol. Demethylmenaquinol + S-Adenosyl-L-methionine <=> Menaquinol + S-Adenosyl-L-homocysteine (R09736, EC 2.1.1.163). Catalysed by demethylmenaquinone methyltransferase / 2-methoxy-6-polyprenyl-1,4-benzoquinol methylase: ubiE (CTRC3_02265).
* 4-Hydroxybenzoate + all-trans-Polyprenyl diphosphate <=> 4-Hydroxy-3-polyprenylbenzoate. all-trans-Polyprenyl diphosphate + 4-Hydroxybenzoate <=> 4-Hydroxy-3-polyprenylbenzoate + Diphosphate (R05000, EC 2.5.1.39). Catalysed by 4-hydroxybenzoate polyprenyltransferase: ubiA (CTRC3_01145).
* 4-Hydroxy-3-polyprenylbenzoate <=> 2-Polyprenylphenol. 2-Polyprenylphenol + CO2 <=> 4-Hydroxy-3-polyprenylbenzoate (R04985, EC 4.1.1.98). Catalysed by flavin prenyltransferase: CTRC3_01150.
* 2-Methoxy-6-all-trans-polyprenyl-1,4-benzoquinol <=> 5-Methoxy-2-methyl-3-(all-trans-polyprenyl)benzene-1,4-diol. S-Adenosyl-L-methionine + 2-Methoxy-6-all-trans-polyprenyl-1,4-benzoquinol <=> S-Adenosyl-L-homocysteine + 5-Methoxy-2-methyl-3-(all-trans-polyprenyl)benzene-1,4-diol (R09737, EC 2.1.1.201). Catalysed by demethylmenaquinone methyltransferase / 2-methoxy-6-polyprenyl-1,4-benzoquinol methylase: ubiE.
* D-Mannose 6-phosphate <=> D-Mannose 1-phosphate (R01818, EC 5.4.2.8). Catalysed by phosphomannomutase: CTRC3_01535.
* Anthraniloyl-CoA <=> 2-Methylquinolin-4-ol. Anthraniloyl-CoA + 2 Malonyl-CoA <=> 2-Methylquinolin-4-ol + 3 CO2 + 3 CoA (R12049, EC 2.3.1.-). Catalysed by acyl carrier protein: acpP (CTRC3_01235).
* Indoleglycerol phosphate <=> Indole. Indoleglycerol phosphate <=> Indole + D-Glyceraldehyde 3-phosphate (R02340, EC 4.2.1.20). Catalysed by tryptophan synthase alpha chain: CTRC3_00910; tryptophan synthase beta chain: CTRC3_00905.
* (S)-Malate <=> Oxaloacetate. (S)-Malate + NAD+ <=> Oxaloacetate + NADH + H+ (R00342, EC 1.1.1.37). Catalysed by malate dehydrogenase: CTRC3_01990.
* Indoleglycerol phosphate <=> L-Tryptophan. L-Serine + Indoleglycerol phosphate <=> L-Tryptophan + D-Glyceraldehyde 3-phosphate + H2O (R02722, EC 4.2.1.20). Catalysed by tryptophan synthase alpha chain: CTRC3_00910; tryptophan synthase beta chain: CTRC3_00905.
* Phenylpyruvate <=> L-Phenylalanine. L-Phenylalanine + 2-Oxoglutarate <=> Phenylpyruvate + L-Glutamate (R00694, EC 2.6.1.1). Catalysed by aspartate aminotransferase: CTRC3_03390.
* trans,trans-Farnesyl diphosphate <=> di-trans,poly-cis-Undecaprenyl diphosphate. trans,trans-Farnesyl diphosphate + 8 Isopentenyl diphosphate <=> di-trans,poly-cis-Undecaprenyl diphosphate + 8 Diphosphate (R06447, EC 2.5.1.31). Catalysed by undecaprenyl diphosphate synthase: CTRC3_02390.
* Acyl-carrier protein + Malonyl-CoA <=> Malonyl-[acyl-carrier protein]. Malonyl-CoA + Acyl-carrier protein <=> CoA + Malonyl-[acyl-carrier protein] (R01626, EC 2.3.1.39). Catalysed by [acyl-carrier-protein] S-malonyltransferase: CTRC3_01245.
* Acetyl-CoA <=> Malonyl-CoA. ATP + Acetyl-CoA + HCO3- <=> ADP + Orthophosphate + Malonyl-CoA (R00742, EC 6.4.1.2). Catalysed by acetyl-CoA carboxylase, biotin carboxylase subunit: CTRC3_00655; acetyl-CoA carboxylase carboxyl transferase subunit alpha: CTRC3_01385; acetyl-CoA carboxylase carboxyl transferase subunit beta: CTRC3_01525; acetyl-CoA carboxylase biotin carboxyl carrier protein: CTRC3_00650.
* Malonyl-CoA <=> Dodecanoyl-[acyl-carrier protein]. Malonyl-CoA + Acetyl-CoA <=> Dodecanoyl-[acyl-carrier protein] (R11671). Catalysed by 3-oxoacyl-[acyl-carrier protein] reductase: fabG (CTRC3_01240); enoyl-[acyl-carrier protein] reductase I: CTRC3_00545; [acyl-carrier-protein] S-malonyltransferase: CTRC3_01245.
* L-Aspartate <=> Oxaloacetate. L-Aspartate + 2-Oxoglutarate <=> Oxaloacetate + L-Glutamate (R00355, EC 2.6.1.1). Catalysed by aspartate aminotransferase: CTRC3_03390.
* Pyruvate <=> Phosphoenolpyruvate. ATP + Pyruvate <=> ADP + Phosphoenolpyruvate (R00200, EC 2.7.1.40). Catalysed by pyruvate kinase: CTRC3_01745.
* Pyruvate <=> Acetyl-CoA. Pyruvate + CoA + NAD+ <=> Acetyl-CoA + CO2 + NADH + H+ (R00209, EC 1.2.1.104). Catalysed by pyruvate dehydrogenase E1 component subunit alpha: CTRC3_01280; pyruvate dehydrogenase E1 component subunit beta: CTRC3_01285; dihydrolipoyl dehydrogenase: CTRC3_02960; pyruvate dehydrogenase E2 component (dihydrolipoyllysine-residue acetyltransferase): CTRC3_01290.
* Oxaloacetate <=> Phosphoenolpyruvate. GTP + Oxaloacetate <=> GDP + Phosphoenolpyruvate + CO2 (R00431, EC 4.1.1.32). Catalysed by phosphoenolpyruvate carboxykinase (GTP): CTRC3_03790.
* Oxaloacetate <=> Phosphoenolpyruvate. ITP + Oxaloacetate <=> IDP + Phosphoenolpyruvate + CO2 (R00726, EC 4.1.1.32). Catalysed by phosphoenolpyruvate carboxykinase (GTP): CTRC3_03790.
* 4-Coumarate <=> 4-Hydroxystyrene. 4-Coumarate <=> 4-Hydroxystyrene + CO2 (R02952, EC 4.1.1.102). Catalysed by flavin prenyltransferase: CTRC3_01150.
* L-Tyrosine <=> 3-(4-Hydroxyphenyl)pyruvate. L-Tyrosine + 2-Oxoglutarate <=> 3-(4-Hydroxyphenyl)pyruvate + L-Glutamate (R00734, EC 2.6.1.1). Catalysed by aspartate aminotransferase: CTRC3_03390.
* Dimethylallyl diphosphate <=> tRNA containing 6-isopentenyladenosine. Dimethylallyl diphosphate + tRNA adenine <=> Diphosphate + tRNA containing 6-isopentenyladenosine (R01122, EC 2.5.1.75). Catalysed by tRNA dimethylallyltransferase: miaA (CTRC3_04100).
* Dimethylallyl diphosphate <=> 1-Hydroxy-2-methyl-2-butenyl 4-diphosphate. Dimethylallyl diphosphate + 2 Oxidized ferredoxin + H2O <=> 1-Hydroxy-2-methyl-2-butenyl 4-diphosphate + 2 Reduced ferredoxin + 2 H+ (R08210, EC 1.17.7.4). Catalysed by 4-hydroxy-3-methylbut-2-en-1-yl diphosphate reductase: ispH.
* 3-[(1-Carboxyvinyl)oxy]benzoate <=> 6-Amino-6-deoxyfutalosine. S-Adenosyl-L-methionine + 3-[(1-Carboxyvinyl)oxy]benzoate + H2O <=> 6-Amino-6-deoxyfutalosine + L-Methionine + HCO3- (R10667, EC 2.5.1.120). Catalysed by aminodeoxyfutalosine synthase: CTRC3_02255.
* Dehypoxanthine futalosine <=> Cyclic dehypoxanthine futalosine. Dehypoxanthine futalosine + S-Adenosyl-L-methionine <=> Cyclic dehypoxanthine futalosine + 5'-Deoxyadenosine + L-Methionine (R08588, EC 1.21.98.1). Catalysed by cyclic dehypoxanthinyl futalosine synthase: CTRC3_04105.
* L-Valine <=> 3-Methyl-2-oxobutanoic acid. L-Valine + H2O + NAD+ <=> 3-Methyl-2-oxobutanoic acid + Ammonia + NADH + H+ (R01434, EC 1.4.1.9). Catalysed by leucine dehydrogenase: CTRC3_04140.
* L-Isoleucine <=> (S)-3-Methyl-2-oxopentanoic acid. L-Isoleucine + NAD+ + H2O <=> (S)-3-Methyl-2-oxopentanoic acid + Ammonia + NADH + H+ (R02196, EC 1.4.1.9). Catalysed by leucine dehydrogenase: CTRC3_04140.
* 2-Oxoglutarate <=> Succinyl-CoA. 2-Oxoglutarate + CoA + NAD+ <=> Succinyl-CoA + CO2 + NADH + H+ (R08549, EC 1.2.1.105). Catalysed by 2-oxoglutarate dehydrogenase E1 component: sucA (CTRC3_00290); dihydrolipoyl dehydrogenase: CTRC3_02960; 2-oxoglutarate dehydrogenase E2 component (dihydrolipoamide succinyltransferase): CTRC3_00295, CTRC3_02110.
* Uroporphyrinogen I <=> Coproporphyrinogen I. Uroporphyrinogen I <=> Coproporphyrinogen I + 4 CO2 (R04972, EC 4.1.1.37). Catalysed by uroporphyrinogen decarboxylase: hemE.
* Coproporphyrinogen III <=> Coproporphyrin III. Coproporphyrinogen III + 3 Oxygen <=> Coproporphyrin III + 3 Hydrogen peroxide (R04178, EC 1.3.3.15). Catalysed by protoporphyrinogen/coproporphyrinogen III oxidase: CTRC3_03985.
* 3-Phospho-D-glycerate <=> 3-Phospho-D-glyceroyl phosphate. ATP + 3-Phospho-D-glycerate <=> ADP + 3-Phospho-D-glyceroyl phosphate (R01512, EC 2.7.2.3). Catalysed by phosphoglycerate kinase: pgk (CTRC3_03700).
* 2-Phospho-D-glycerate <=> Phosphoenolpyruvate. 2-Phospho-D-glycerate <=> Phosphoenolpyruvate + H2O (R00658, EC 4.2.1.11). Catalysed by enolase 1/2/3: eno (CTRC3_03115).
* 2-Phospho-D-glycerate <=> 3-Phospho-D-glycerate (R01518, EC 5.4.2.11). Catalysed by 2,3-bisphosphoglycerate-dependent phosphoglycerate mutase: CTRC3_03855.
* CDP-diacylglycerol <=> Phosphatidylserine. CDP-diacylglycerol + L-Serine <=> CMP + Phosphatidylserine (R01800, EC 2.7.8.8). Catalysed by CDP-diacylglycerol---serine O-phosphatidyltransferase: CTRC3_04440.
* Phosphatidylserine <=> Phosphatidylethanolamine. Phosphatidylserine <=> Phosphatidylethanolamine + CO2 (R02055, EC 4.1.1.65). Catalysed by phosphatidylserine decarboxylase: CTRC3_03730.
* Phosphatidate <=> CDP-diacylglycerol. CTP + Phosphatidate <=> Diphosphate + CDP-diacylglycerol (R01799, EC 2.7.7.41). Catalysed by phosphatidate cytidylyltransferase: CTRC3_02400.
* Phosphatidate <=> 1-Acyl-sn-glycerol 3-phosphate. Phosphatidate + CoA <=> 1-Acyl-sn-glycerol 3-phosphate + Acyl-CoA (R02241, EC 2.3.1.51). Catalysed by 1-acyl-sn-glycerol-3-phosphate acyltransferase: CTRC3_02410, CTRC3_04150.
* ADP <=> ATP. ATP + NDP <=> ADP + Nucleoside triphosphate (R00331, EC 2.7.4.6). Catalysed by nucleoside-diphosphate kinase: ndk (CTRC3_02675).
* sn-Glycerol 3-phosphate <=> Glycerone phosphate. sn-Glycerol 3-phosphate + NAD+ <=> Glycerone phosphate + NADH + H+ (R00842, EC 1.1.1.94). Catalysed by glycerol-3-phosphate dehydrogenase (NAD(P)+): gpsA (CTRC3_03810).
* sn-Glycerol 3-phosphate <=> Glycerone phosphate. sn-Glycerol 3-phosphate + NADP+ <=> Glycerone phosphate + NADPH + H+ (R00844, EC 1.1.1.94). Catalysed by glycerol-3-phosphate dehydrogenase (NAD(P)+): gpsA.
* D-Ribulose 5-phosphate <=> D-Xylulose 5-phosphate (R01529, EC 5.1.3.1). Catalysed by ribulose-phosphate 3-epimerase: CTRC3_00640.
* 2-Polyprenyl-6-methoxy-1,4-benzoquinone <=> 2-Polyprenyl-3-methyl-6-methoxy-1,4-benzoquinone. 2-Polyprenyl-6-methoxy-1,4-benzoquinone + S-Adenosyl-L-methionine <=> 2-Polyprenyl-3-methyl-6-methoxy-1,4-benzoquinone + S-Adenosyl-L-homocysteine (R08774). Catalysed by demethylmenaquinone methyltransferase / 2-methoxy-6-polyprenyl-1,4-benzoquinol methylase: ubiE.
* D-Fructose 6-phosphate <=> D-Fructose 1,6-bisphosphate. ATP + D-Fructose 6-phosphate <=> ADP + D-Fructose 1,6-bisphosphate (R00756, EC 2.7.1.11). Catalysed by 6-phosphofructokinase 1: CTRC3_01075.
* D-Fructose 1,6-bisphosphate <=> Glycerone phosphate + D-Glyceraldehyde 3-phosphate (R01068, EC 4.1.2.13). Catalysed by fructose-bisphosphate aldolase, class I: CTRC3_01125.
* D-Glyceraldehyde 3-phosphate <=> Glycerone phosphate (R01015, EC 5.3.1.1). Catalysed by triosephosphate isomerase (TIM): tpiA (CTRC3_01720).
* D-Glyceraldehyde 3-phosphate <=> 3-Phospho-D-glyceroyl phosphate. D-Glyceraldehyde 3-phosphate + Orthophosphate + NAD+ <=> 3-Phospho-D-glyceroyl phosphate + NADH + H+ (R01061, EC 1.2.1.12). Catalysed by glyceraldehyde 3-phosphate dehydrogenase (phosphorylating): CTRC3_02700.
* D-Glyceraldehyde 3-phosphate + D-Fructose 6-phosphate <=> D-Erythrose 4-phosphate + D-Xylulose 5-phosphate. D-Fructose 6-phosphate + D-Glyceraldehyde 3-phosphate <=> D-Erythrose 4-phosphate + D-Xylulose 5-phosphate (R01067, EC 2.2.1.1). Catalysed by transketolase: CTRC3_04015.
* D-Glyceraldehyde 3-phosphate + Sedoheptulose 7-phosphate <=> D-Xylulose 5-phosphate + D-Ribose 5-phosphate. Sedoheptulose 7-phosphate + D-Glyceraldehyde 3-phosphate <=> D-Ribose 5-phosphate + D-Xylulose 5-phosphate (R01641, EC 2.2.1.1). Catalysed by transketolase: CTRC3_04015.
* D-Ribose 5-phosphate <=> D-Ribulose 5-phosphate (R01056, EC 5.3.1.6). Catalysed by ribose 5-phosphate isomerase A: CTRC3_01115.
* D-Glyceraldehyde 3-phosphate + Sedoheptulose 7-phosphate <=> D-Erythrose 4-phosphate + D-Fructose 6-phosphate. Sedoheptulose 7-phosphate + D-Glyceraldehyde 3-phosphate <=> D-Erythrose 4-phosphate + D-Fructose 6-phosphate (R08575, EC 2.2.1.2). Catalysed by transaldolase: CTRC3_01625.
* D-Fructose 6-phosphate <=> D-Fructose 1,6-bisphosphate. Diphosphate + D-Fructose 6-phosphate <=> Orthophosphate + D-Fructose 1,6-bisphosphate (R00764, EC 2.7.1.90). Catalysed by diphosphate-dependent phosphofructokinase: CTRC3_01085.
* 2-Oxoadipate <=> Glutaryl-CoA. 2-Oxoadipate + CoA + NAD+ <=> Glutaryl-CoA + CO2 + NADH + H+ (R01933, EC 1.2.1.-). Catalysed by dihydrolipoyl dehydrogenase: CTRC3_02960; 2-oxoglutarate dehydrogenase E2 component (dihydrolipoamide succinyltransferase): CTRC3_00295, CTRC3_02110.
* Indole <=> L-Tryptophan. L-Serine + Indole <=> L-Tryptophan + H2O (R00674, EC 4.2.1.20). Catalysed by tryptophan synthase alpha chain: CTRC3_00910; tryptophan synthase beta chain: CTRC3_00905.
* L-Arginine <=> Agmatine. L-Arginine <=> Agmatine + CO2 (R00566, EC 4.1.1.19). Catalysed by arginine decarboxylase: CTRC3_01975.
* alpha-D-Glucose 6-phosphate <=> beta-D-Glucose 6-phosphate (R02739, EC 5.3.1.9). Catalysed by glucose-6-phosphate isomerase: pgi (CTRC3_02000).
* beta-D-Glucose 6-phosphate <=> D-Glucono-1,5-lactone 6-phosphate. beta-D-Glucose 6-phosphate + NADP+ <=> D-Glucono-1,5-lactone 6-phosphate + NADPH + H+ (R02736, EC 1.1.1.363, 1.1.1.49). Catalysed by glucose-6-phosphate 1-dehydrogenase: CTRC3_00975.
* D-Glucono-1,5-lactone 6-phosphate <=> 6-Phospho-D-gluconate. D-Glucono-1,5-lactone 6-phosphate + H2O <=> 6-Phospho-D-gluconate (R02035, EC 3.1.1.31). Catalysed by 6-phosphogluconolactonase: CTRC3_00980.
* 6-Phospho-D-gluconate <=> D-Ribulose 5-phosphate. 6-Phospho-D-gluconate + NADP+ <=> D-Ribulose 5-phosphate + CO2 + NADPH + H+ (R01528, EC 1.1.1.44). Catalysed by 6-phosphogluconate dehydrogenase: CTRC3_00335.
* 6-Phospho-D-gluconate <=> D-Ribulose 5-phosphate. 6-Phospho-D-gluconate + NAD+ <=> D-Ribulose 5-phosphate + CO2 + NADH + H+ (R10221, EC 1.1.1.343). Catalysed by 6-phosphogluconate dehydrogenase: CTRC3_00335.
* beta-D-Glucose 6-phosphate <=> D-Glucono-1,5-lactone 6-phosphate. beta-D-Glucose 6-phosphate + NAD+ <=> D-Glucono-1,5-lactone 6-phosphate + NADH + H+ (R10907, EC 1.1.1.363). Catalysed by glucose-6-phosphate 1-dehydrogenase: CTRC3_00975.
* alpha-D-Glucose 6-phosphate <=> beta-D-Fructose 6-phosphate (R02740, EC 5.3.1.9). Catalysed by glucose-6-phosphate isomerase: pgi.
* alpha-D-Glucose 6-phosphate <=> D-Fructose 6-phosphate (R13199, EC 5.3.1.9). Catalysed by glucose-6-phosphate isomerase: pgi.
* D-Glucose 6-phosphate <=> D-Fructose 6-phosphate (R00771, EC 5.3.1.9). Catalysed by glucose-6-phosphate isomerase: pgi.
* Starch <=> D-Glucose 1-phosphate. Starch + Orthophosphate <=> Amylose + D-Glucose 1-phosphate (R02111, EC 2.4.1.1). Catalysed by glycogen phosphorylase: CTRC3_01295; 4-alpha-glucanotransferase: CTRC3_00455.
* Succinate <=> Succinyl-CoA. ATP + Succinate + CoA <=> ADP + Orthophosphate + Succinyl-CoA (R00405, EC 6.2.1.5). Catalysed by succinyl-CoA synthetase alpha subunit: CTRC3_04420; succinyl-CoA synthetase beta subunit: sucC (CTRC3_04415).
* Succinate <=> Fumarate. Quinone + Succinate <=> Hydroquinone + Fumarate (R02164, EC 1.3.5.1). Catalysed by succinate dehydrogenase flavoprotein subunit: sdhA (CTRC3_03140); succinate dehydrogenase iron-sulfur subunit: sdhB (CTRC3_03135); succinate dehydrogenase cytochrome b subunit: CTRC3_03145.
* Fe-coproporphyrin III <=> Coproporphyrin III. Fe-coproporphyrin III + 2 H+ <=> Coproporphyrin III + Fe2+ (R11329, EC 4.99.1.9). Catalysed by protoporphyrin/coproporphyrin ferrochelatase: hemH.
* Aminofructose 6-phosphate <=> Iminoerythrose 4-phosphate. Aminofructose 6-phosphate + D-Ribose 5-phosphate <=> Iminoerythrose 4-phosphate + Sedoheptulose 7-phosphate (R06590, EC 2.2.1.1). Catalysed by transketolase: CTRC3_04015.
* AMP <=> ADP. ATP + AMP <=> 2 ADP (R00127, EC 2.7.4.3). Catalysed by adenylate kinase: adk (CTRC3_00680).
* Xanthosine 5'-phosphate <=> Xanthosine. Xanthosine 5'-phosphate + H2O <=> Xanthosine + Orthophosphate (R02719, EC 3.1.3.5). Catalysed by 5'/3'-nucleotidase: surE (CTRC3_01140).
* L-Leucine <=> 4-Methyl-2-oxopentanoate. L-Leucine + H2O + NAD+ <=> 4-Methyl-2-oxopentanoate + Ammonia + NADH + H+ (R01088, EC 1.4.1.9). Catalysed by leucine dehydrogenase: CTRC3_04140.
* Apo-[acyl-carrier protein] <=> Acyl-carrier protein. CoA + Apo-[acyl-carrier protein] <=> Adenosine 3',5'-bisphosphate + Acyl-carrier protein (R01625, EC 2.7.8.7). Catalysed by holo-[acyl-carrier protein] synthase: acpS (CTRC3_00520).
* 2-Octaprenyl-6-methoxy-1,4-benzoquinone <=> 2-Octaprenyl-3-methyl-6-methoxy-1,4-benzoquinone. 2-Octaprenyl-6-methoxy-1,4-benzoquinone + S-Adenosyl-L-methionine <=> 2-Octaprenyl-3-methyl-6-methoxy-1,4-benzoquinone + S-Adenosyl-L-homocysteine (R04990). Catalysed by demethylmenaquinone methyltransferase / 2-methoxy-6-polyprenyl-1,4-benzoquinol methylase: ubiE.
* (S)-3-Methyl-2-oxopentanoic acid + Enzyme N6-(lipoyl)lysine <=> [Dihydrolipoyllysine-residue (2-methylpropanoyl)transferase] S-(2-methylbutanoyl)dihydrolipoyllysine + CO2 (R04225, EC 1.2.4.4). Catalysed by 2-oxoisovalerate dehydrogenase E1 component: CTRC3_01790.
* Enzyme N6-(dihydrolipoyl)lysine + NAD+ <=> Enzyme N6-(lipoyl)lysine + NADH + H+ (R07618, EC 1.8.1.4). Catalysed by dihydrolipoyl dehydrogenase: CTRC3_02960.

Other genes on the map
* CTRC3_04350: putative glycerol-3-phosphate acyltransferase PlsX [K03621; EC 2.3.1.274]

Name of this pathway: Biosynthesis of secondary metabolites - Chlamydia trachomatis RC-L2(s)/3
KEGG pathway ctrw01110
Class: Pathway map

Modules complete in this genome
* Shikimate pathway, phosphoenolpyruvate + erythrose-4P => chorismate (M00022)
* Heme biosynthesis, plants and bacteria, glutamate => heme (M00121)
